One subsystem of model_modified (SysBioChalmers/EnzymeConstrained_humanModels), a genome-scale metabolic model of Homo sapiens: 20 reactions and 27 genes.

1. HMR_5130, EC 6.1.1.1
   ATP + tRNA(tyr) + tyrosine => AMP + L-tyrosyl-tRNA(tyr) + PPi  (cytosol)
   Genes: YARS1

2. HMR_5131, EC 6.1.1.7
   alanine + ATP + tRNA(ala) => AMP + L-alanyl-tRNA(ala) + PPi  (cytosol)
   Genes: AARS1

3. HMR_5132, EC 6.1.1.19
   arginine + ATP + tRNA(arg) => AMP + L-arginyl-tRNA(arg) + PPi  (cytosol)
   Genes: RARS1

4. HMR_5133, EC 6.1.1.22
   asparagine + ATP + tRNA(asn) => AMP + L-asparaginyl-tRNA(asn) + PPi  (cytosol)
   Genes: NARS1

5. HMR_5134, EC 6.1.1.12
   aspartate + ATP + tRNA(asp) => AMP + L-aspartyl-tRNA(asp) + PPi  (cytosol)
   Genes: DARS1

6. HMR_5135, EC 6.1.1.16
   ATP + cysteine + tRNA(cys) => AMP + L-cysteinyl-tRNA(cys) + PPi  (cytosol)
   Genes: CARS1 or ENSG00000278191

7. HMR_5136, EC 6.1.1.18
   ATP + glutamine + tRNA(gln) => AMP + L-glutaminyl-tRNA(gln) + PPi  (cytosol)
   Genes: QARS1

8. HMR_5137, EC 6.1.1.17
   ATP + glutamate + tRNA(glu) => AMP + L-glutamyl-tRNA(glu) + PPi  (cytosol)
   Genes: EPRS1

9. HMR_5138, EC 6.1.1.14
   ATP + glycine + tRNA(gly) => AMP + glycyl-tRNA(gly) + PPi  (cytosol)
   Genes: GARS1

10. HMR_5139, EC 6.1.1.21
   ATP + histidine + tRNA(his) => AMP + L-histidyl-tRNA(his) + PPi  (cytosol)
   Genes: HARS1

11. HMR_5140, EC 6.1.1.5
   ATP + isoleucine + tRNA(ile) => AMP + L-isoleucyl-tRNA(ile) + PPi  (cytosol)
   Genes: IARS1

12. HMR_5141, EC 6.1.1.4
   ATP + leucine + tRNA(leu) => AMP + L-leucyl-tRNA(leu) + PPi  (cytosol)
   Genes: LARS1

13. HMR_5142, EC 6.1.1.6
   ATP + lysine + tRNA(lys) => AMP + L-lysyl-tRNA(lys) + PPi  (cytosol)
   Genes: KARS1

14. HMR_5143, EC 6.1.1.10
   ATP + methionine + tRNA(met) => AMP + L-methionyl-tRNA(met) + PPi  (cytosol)
   Genes: MARS1

15. HMR_5145, EC 6.1.1.20
   ATP + phenylalanine + tRNA(phe) => AMP + L-phenylalanyl-tRNA(phe) + PPi  (cytosol)
   Genes: FARSB and FARSA

16. HMR_5146, EC 6.1.1.15
   ATP + proline + tRNA(pro) => AMP + L-prolyl-tRNA(pro) + PPi  (cytosol)
   Genes: EPRS1

17. HMR_5147, EC 6.1.1.11
   ATP + serine + tRNA(ser) => AMP + L-seryl-tRNA(ser) + PPi  (cytosol)
   Genes: SARS1

18. HMR_5148, EC 6.1.1.3
   ATP + threonine + tRNA(thr) => AMP + L-threonyl-tRNA(thr) + PPi  (cytosol)
   Genes: TARS1

19. HMR_5149, EC 6.1.1.2
   ATP + tRNA(trp) + tryptophan => AMP + L-tryptophanyl-tRNA(trp) + PPi  (cytosol)
   Genes: WARS1

20. HMR_5150, EC 6.1.1.9
   ATP + tRNA(val) + valine => AMP + L-valyl-tRNA(val) + PPi  (cytosol)
   Genes: ENSG00000096171 or VARS1 or ENSG00000224264 or ENSG00000226589 or ENSG00000227686 or ENSG00000231116 or ENSG00000231945

Genes: YARS1, AARS1, RARS1, NARS1, DARS1, CARS1, ENSG00000278191, QARS1, EPRS1, GARS1, HARS1, IARS1, LARS1, KARS1, MARS1, FARSB, FARSA, SARS1, TARS1, WARS1, ENSG00000096171, VARS1, ENSG00000224264, ENSG00000226589, ENSG00000227686, ENSG00000231116, ENSG00000231945

Subsystem: Aminoacyl-tRNA biosynthesis